SRR9275409.asm1 (Gibbons-Lab/2021_microbiome_course_data): Glycolysis / Gluconeogenesis
Organism: an organism or community that the file does not name
29 reactions and 43 genes.
The model file names no subsystems; reactions are grouped by the subsystem or pathway that their identifiers have in BiGG, VMH, KEGG or MetaCyc, so a group may be only a fragment of its pathway.

- Ethanol + Nicotinamide adenine dinucleotide phosphate ⇌ Acetaldehyde + H+ + Nicotinamide adenine dinucleotide phosphate - reduced in the cytosol. Alcohol dehydrogenase (ethanol, NADP) (EC 1.1.1.1, 1.1.1.184, 1.1.1.2, 1.1.1.21, 1.1.1.71), encoded by k141_150_6 or k141_17_67.
- D-Glycerate 2-phosphate ⇌ H2O + Phosphoenolpyruvate in the cytosol. Enolase (EC 4.2.1.11), encoded by k141_151_23.
- ADP + H+ + Phosphoenolpyruvate → ATP + Pyruvate in the cytosol. Pyruvate kinase (EC 2.7.1.40), encoded by k141_88_129 or k141_88_271.
- L-Lactate + Nicotinamide adenine dinucleotide ⇌ H+ + Nicotinamide adenine dinucleotide - reduced + Pyruvate in the cytosol. L-lactate dehydrogenase (EC 1.1.1.27), encoded by k141_42_30.
- Coenzyme A + Nicotinamide adenine dinucleotide + Pyruvate → Acetyl-CoA + CO2 + Nicotinamide adenine dinucleotide - reduced in the cytosol. Pyruvate dehydrogenase (EC 1.2.1.51, 1.2.4.1, 1.8.1.4, 2.3.1.12), encoded by k141_88_67.
- Coenzyme A + 2 Oxidized ferredoxin + Pyruvate → Acetyl-CoA + CO2 + 2 Reduced ferredoxin + H+ in the cytosol. Pyruvate-ferredoxin oxidoreductase (EC 1.2.7.1, 1.2.7.11), encoded by k141_46_54 or (k141_46_54 and k141_90_111 and k141_90_112 and k141_90_114).
- D-Glucose 1-phosphate + H2O → D-Glucose + Phosphate in the cytosol. Glucose-1-phosphatase (EC 3.1.3.10), encoded by k141_33_20.
- D-Glucose (glc__bD_c) ⇌ D-Glucose (glc__D_c) in the cytosol. Aldose 1-epimerase (glucose), encoded by k141_90_129.
- Alpha D-glucose ⇌ D-Glucose in the cytosol. GalMr_2, encoded by k141_46_39.
- ATP + D-Glucose → ADP + D-Glucose 6-phosphate + H+ in the cytosol. Hexokinase (D-glucose:ATP) (EC 2.7.1.1, 2.7.1.2), encoded by k141_108_78 or k141_23_6.
- D-Glucose 6-phosphate ⇌ D-Fructose 6-phosphate in the cytosol. Glucose-6-phosphate isomerase (EC 5.3.1.9), encoded by k141_23_13.
- D-Fructose 6-phosphate ⇌ Dihydroxyacetone + Glyceraldehyde 3-phosphate in the cytosol. Fructose 6-phosphate aldolase (EC 4.1.2), encoded by k141_33_105.
- D-Fructose 1,6-bisphosphate ⇌ Dihydroxyacetone phosphate + Glyceraldehyde 3-phosphate in the cytosol. Fructose-bisphosphate aldolase (EC 4.1.2.13), encoded by k141_101_55 or k141_68_110.
- Dihydroxyacetone phosphate ⇌ Glyceraldehyde 3-phosphate in the cytosol. Triose-phosphate isomerase (EC 5.3.1.1), encoded by k141_113_9 or k141_8_8.
- Glyceraldehyde 3-phosphate + Nicotinamide adenine dinucleotide + Phosphate ⇌ 3-Phospho-D-glyceroyl phosphate + H+ + Nicotinamide adenine dinucleotide - reduced in the cytosol. Glyceraldehyde-3-phosphate dehydrogenase (EC 1.2.1.12, 1.2.1.59), encoded by k141_142_50.
- 3-Phospho-D-glycerate + ATP ⇌ 3-Phospho-D-glyceroyl phosphate + ADP in the cytosol. Phosphoglycerate kinase (EC 2.7.2.3), encoded by k141_8_8.
- Glyceraldehyde 3-phosphate + H2O + Nicotinamide adenine dinucleotide phosphate → 3-Phospho-D-glycerate + 2 H+ + Nicotinamide adenine dinucleotide phosphate - reduced in the cytosol. GD3P2, encoded by k141_142_31.
- D-Glycerate 2-phosphate ⇌ 3-Phospho-D-glycerate in the cytosol. Phosphoglycerate mutase (EC 5.4.2.1, 5.4.2.11, 5.4.2.12), encoded by k141_0_38 or k141_26_28 or k141_68_108 or k141_68_134.
- Beta D glucose 6 phosphate ⇌ D-Fructose 6-phosphate in the cytosol. Glucose 6 phosphate isomerase (EC 5.3.1.9), encoded by k141_23_13.
- ATP + D-Fructose 6-phosphate → ADP + D-Fructose 1,6-bisphosphate + H+ in the cytosol. Phosphofructokinase (EC 2.7.1.11), encoded by k141_68_71 or k141_88_139 or k141_90_98.
- D-Fructose 1,6-bisphosphate + H2O → D-Fructose 6-phosphate + Phosphate in the cytosol. Fructose-bisphosphatase (EC 3.1.3.11), encoded by k141_102_56 or k141_133_25 or k141_33_20 or k141_33_94.
- Alpha-D-glucose 6 phosphate ⇌ D-Fructose 6-phosphate in the cytosol. Glucose-6-phosphateisomerase,glycosome, encoded by k141_23_13.
- Dihydrolipolprotein H2S2X + Nicotinamide adenine dinucleotide → H+ + Lipoylprotein S2X + Nicotinamide adenine dinucleotide - reduced in the cytosol. Glycine-cleavage complex (EC 1.8.1.4), encoded by k141_88_67 or (k141_24_55 and k141_43_67 and k141_88_67).
- ATP + D-Glucose 1-phosphate + H+ → ADPglucose + Diphosphate in the cytosol. Glucose-1-phosphate adenylyltransferase (EC 2.7.7.27), encoded by k141_162_66 or k141_23_83.
- ATP + Alpha D-glucose → ADP + Alpha-D-glucose 6 phosphate + H+ in the cytosol. Glucokinase/hexokinase (glc-A), encoded by k141_23_6.
- D-Glucose 1-phosphate ⇌ Alpha-D-glucose 6 phosphate in the cytosol. Phosphoglucomutase (EC 5.4.2.2, 5.4.2.5), encoded by k141_46_37.
- GTP + Oxaloacetate → CO2 + GDP + Phosphoenolpyruvate in the cytosol. Phosphoenolpyruvate carboxykinase (GTP) (EC 4.1.1.32), encoded by k141_88_196.
- Glycogen C6H10O5 → Branching glycogen in the cytosol. 1,4-alpha-glucan branching enzyme (glycogen -> bglycogen) (EC 2.4.1.18), encoded by k141_33_91.
- Branching glycogen → Glycogen C6H10O5 in the cytosol. Glycogen debranching enzyme (bglycogen -> glycogen) (EC 2.4.1.18), encoded by k141_26_23 or k141_43_82.